Folate biosynthesis in Lacticaseibacillus rhamnosus
Subsystem of Lactobacillus rhamnosus strain B1 (Tjmoutinho/Lactobacillus), a genome-scale metabolic model of Lacticaseibacillus rhamnosus. It holds 4 reactions and 2 genes.
The model file names no subsystems; reactions are grouped by the subsystem or pathway that their identifiers have in BiGG, VMH, KEGG or MetaCyc, so a group may be only a fragment of its pathway.

reaction | equation | compartment | EC | gene rule | PMID
5,6,7,8-tetrahydrobiopterin:NAD+ oxidoreductase | NADH + H+ + Dihydrobiopterin ⇌ NAD + Tetrahydrobiopterin | cytosol | 1.5.1.34, 1.6.99.7 | 47715_._329_._peg_._1899 | -
5,6,7,8-tetrahydrobiopterin:NADP+ oxidoreductase | NADPH + H+ + Dihydrobiopterin ⇌ NADP + Tetrahydrobiopterin | cytosol | 1.5.1.34 | 47715_._329_._peg_._1899 | -
7,8-dihydropteroate:L-glutamate ligase (ADP-forming) | ATP + L-Glutamate + Dihydropteroate → ADP + Phosphate + H+ + Dihydrofolate | cytosol | 6.3.2.12, 6.3.2.17 | 47715_._329_._peg_._2444 and 47715_._329_._peg_._2444 | -
Tetrahydrofolate:L-glutamate gamma-ligase (ADP-forming) | ATP + L-Glutamate + Tetrahydrofolate → ADP + Phosphate + H+ + THF-L-glutamate | cytosol | 6.3.2.17 | 47715_._329_._peg_._2444 and 47715_._329_._peg_._2444 | -